Path2Models BMID000000141360: Sulfur metabolism
Organism: Flavobacterium columnare (strain ATCC 49512 / CIP 103533 / TG 44/87)
3 reactions and 1 gene.
The model assigns no subsystems; reactions are grouped by the KEGG pathway of their KEGG reaction, so a group may be only a fragment of its pathway. Arrows are two-way because the pipeline did not curate directions.

reaction | equation | compartment | EC | gene rule | PMID
MNXR32737_i: hydrogen-sulfide:NADP+ oxidoreductase | 3 H2O + 3 NADP(+) + hydrogen sulfide <-> 3 H(+) + 3 NADPH + HSO(3)(-) | intracellular | 1.8.1.2, 1.8.2.2 | FCOL_12735 | -
MNXR56739_i: Hydrogen-sulfide:ferredoxin oxidoreductase | 8 H(+) + 3 reduced ferredoxin + HSO(3)(-) <-> 3 oxidized ferredoxin + 3 H2O + hydrogen sulfide | intracellular | 1.8.7.1 | FCOL_12735 | -
MNXR56720_i: hydrogen-sulfide:acceptor oxidoreductase | 3 H2O + hydrogen sulfide + an oxidized electron acceptor <-> 6 H(+) + AH2 + HSO(3)(-) | intracellular | 1.8.99.1 | FCOL_12735 | -